Threonine and Lysine Metabolism in Escherichia coli (genome 562.59071)
Subsystem of BiGGr 562_59071, a genome-scale metabolic model of Escherichia coli (genome 562.59071). It holds 19 reactions and 25 genes.
The model file names no subsystems; reactions are grouped by the subsystem or pathway that their identifiers have in BiGG, VMH, KEGG or MetaCyc, so a group may be only a fragment of its pathway.

- H2O + N-(3-carboxylatopropionyl)-LL-2,6-diaminopimelate(2-) → (2S,6S)-2,6-diaminopimelic acid dizwitterion + succinate(2-) in the cytosol. succinyl-diaminopimelate desuccinylase (EC 3.5.1.18), encoded by OMCLBPEP_01423.
- (2S,6S)-2,6-diaminopimelic acid dizwitterion ⇌ meso-2,6-diaminopimelic acid dizwitterion in the cytosol. diaminopimelate epimerase (EC 5.1.1.7), encoded by OMCLBPEP_04814.
- meso-2,6-diaminopimelic acid dizwitterion + hydron → CO2 + L-lysinium(1+) in the cytosol. diaminopimelate decarboxylase (EC 4.1.1.20), encoded by OMCLBPEP_01065.
- L-lysinium(1+) ⇌ (3S)-3,6-diammoniohexanoate in the cytosol. lysine 2,3-aminomutase (EC 5.4.3.2), encoded by OMCLBPEP_02203.
- hydron + L-lysinium(1+) → cadaverine(2+) + CO2 in the cytosol. lysine decarboxylase (EC 4.1.1.18), encoded by OMCLBPEP_02712 or OMCLBPEP_02187.
- ATP(4-) + L-homoserine → ADP(3-) + hydron + O-phosphonato-L-homoserine(2-) in the cytosol. homoserine kinase (EC 2.7.1.39), encoded by OMCLBPEP_02533.
- L-aspartate(1-) + ATP(4-) ⇌ 4-phosphonato-L-aspartic acid(2-) + ADP(3-) in the cytosol. aspartate kinase (EC 2.7.2.4), encoded by OMCLBPEP_02532 or OMCLBPEP_04674 or OMCLBPEP_04587.
- L-aspartic acid 4-semialdehyde + NADP(3-) + phosphate ⇌ 4-phosphonato-L-aspartic acid(2-) + hydron + NADPH(4-) in the cytosol. aspartate-semialdehyde dehydrogenase (EC 1.2.1.11), encoded by OMCLBPEP_00310.
- (S)-2,3-dihydrodipicolinate(2-) + hydron + NADPH(4-) → NADP(3-) + (S)-2,3,4,5-tetrahydrodipicolinate(2-) in the cytosol. dihydrodipicolinate reductase (NADPH) (EC 1.3.1.26), encoded by OMCLBPEP_02560.
- L-homoserine + NADP(3-) ⇌ L-aspartic acid 4-semialdehyde + hydron + NADPH(4-) in the cytosol. homoserine dehydrogenase (NADPH) (EC 1.1.1.3), encoded by OMCLBPEP_04674 or OMCLBPEP_02532.
- L-aspartic acid 4-semialdehyde + pyruvate → (S)-2,3-dihydrodipicolinate(2-) + 2 H2O + hydron in the cytosol. dihydrodipicolinate synthase, encoded by OMCLBPEP_01413.
- L-allothreonine zwitterion + NADP(3-) ⇌ L-2-amino-3-oxobutanoic acid + hydron + NADPH(4-) in the cytosol. L-allo-threonine dehydrogenase (EC 1.1.1.381), encoded by OMCLBPEP_04131.
- L-2-amino-3-oxobutanoic acid + hydron → ammonioacetone + CO2 in the cytosol. L-2-amino-3-oxobutanoate decarboxylation (spontaneous) (EC 1.1.1.381), spontaneous (no gene).
- ammonioacetone + hydron + NADH(2-) ⇌ (2R)-2-hydroxypropylammonium + NAD(1-) in the cytosol. aminopropanol dehydrogenase reversible (EC 1.1.1.75, 2.3.1.37), encoded by OMCLBPEP_04669.
- H2O + succinyl-CoA(5-) + (S)-2,3,4,5-tetrahydrodipicolinate(2-) → coenzyme A(4-) + L-2-succinylamino-6-oxoheptanedioate(3-) in the cytosol. tetrahydrodipicolinate succinylase (EC 2.3.1.117), encoded by OMCLBPEP_02691.
- 2-oxoglutarate(2-) + N-(3-carboxylatopropionyl)-LL-2,6-diaminopimelate(2-) ⇌ L-glutamate(1-) + L-2-succinylamino-6-oxoheptanedioate(3-) in the cytosol. succinyldiaminopimelate transaminase (EC 2.6.1.17), encoded by OMCLBPEP_00380 or OMCLBPEP_03850 or OMCLBPEP_04362 or OMCLBPEP_01257 or OMCLBPEP_03476.
- H2O + O-phosphonato-L-threonine(2-) → phosphate + L-threonine zwitterion in the periplasm. phospho-L-threonine phosphatase (periplasmic) (EC 3.1.3), encoded by OMCLBPEP_02113 or OMCLBPEP_02892.
- L-allothreonine zwitterion → acetaldehyde + glycine in the cytosol. L-allo-Threonine Aldolase, encoded by OMCLBPEP_01338 or OMCLBPEP_03439.
- L-threonine zwitterion → acetaldehyde + glycine in the cytosol. Threonine aldolase (EC 4.1.2.48, 4.1.2.5), encoded by OMCLBPEP_01338 or OMCLBPEP_03439.

Genes: OMCLBPEP_02203, OMCLBPEP_01423, OMCLBPEP_04814, OMCLBPEP_02560, OMCLBPEP_02533, OMCLBPEP_00380, OMCLBPEP_03850, OMCLBPEP_04362, OMCLBPEP_01257, OMCLBPEP_03476, OMCLBPEP_01413, OMCLBPEP_02532, OMCLBPEP_04674, OMCLBPEP_04587, OMCLBPEP_00310, OMCLBPEP_01065, OMCLBPEP_02113, OMCLBPEP_02892, OMCLBPEP_02712, OMCLBPEP_02187, OMCLBPEP_02691, OMCLBPEP_01338, OMCLBPEP_03439, OMCLBPEP_04131, OMCLBPEP_04669